Model Exported from COBRA Toolbox (emilpaulitz/PCM): MetaCyc:glutamate-glutamine shuttle
Organism: an organism or community that the file does not name
4 reactions and 4 genes.

- Adenosine 5-triphosphate + Glutamate + Ammonia + 1.55063 prot_G01522 => Adenosine 5-diphosphate + Orthophosphate + Glutamine + H+, proton in the chloroplast. Gln synthetase (EC 6.3.1.2), encoded by ATAre_6_5G35690. Rhea 16169, 16170; KEGG R00253; MetaNetX MNXR100024.
- alpha-Ketoglutarate, 2-Oxoglutarate + Glutamine + 2 H+, proton + 2 Reduced ferredoxin + 0.30047 prot_G00590 => 2 Glutamate + 2 Oxidized ferredoxin in the chloroplast. L-glutamate:ferredoxin oxidoreductase (transaminating) (EC 1.4.7.1), encoded by ATAre_6_2G39970. KEGG R00021; MetaNetX MNXR100245.
- alpha-Ketoglutarate, 2-Oxoglutarate + Glutamine + 2 H+, proton + 2 Reduced ferredoxin + 0.298901 prot_G01358 => 2 Glutamate + 2 Oxidized ferredoxin in the chloroplast. L-glutamate:ferredoxin oxidoreductase (transaminating) (EC 1.4.7.1), encoded by ATAre_6_5G13010. KEGG R00021; MetaNetX MNXR100245.
- alpha-Ketoglutarate, 2-Oxoglutarate + Glutamine + 2 H+, proton + 2 Reduced ferredoxin + 0.409446 prot_G01395 => 2 Glutamate + 2 Oxidized ferredoxin in the chloroplast. L-glutamate:ferredoxin oxidoreductase (transaminating) (EC 1.4.7.1), encoded by ATAre_6_5G51700. KEGG R00021; MetaNetX MNXR100245.